AGORA2 Escherichia coli KTE59: O-glycan degradation
Organism: Escherichia coli KTE59
5 reactions and 3 genes.

- CMP-N-acetyl-beta-neuraminate(2-) + ganglioside GM1 <-> CMP + GD1b + H+ in the cytosol. GD1b synthase, encoded by WP_000347226.1 or A1SQ_RS19170.
- N-Acetyl-D-galactosaminyl-1,4-beta-N-acetylneuraminyl-2,3-alpha-D- galactosyl-1,4-beta-D-glucosylceramide + CMP-N-acetyl-beta-neuraminate(2-) <-> CMP + GD2 + H+ in the cytosol. GD2 synthase, encoded by WP_000347226.1 or A1SQ_RS19170.
- CMP-N-acetyl-beta-neuraminate(2-) + GT1a <-> CMP + GQ1 + H+ in the cytosol. GQ1 synthase, encoded by A1SQ_RS19170 or WP_000347226.1.
- CMP-N-acetyl-beta-neuraminate(2-) + N-acetylneuraminosyl-D-galactosyl-N-acetyl-D-galactosaminyl-(N-acetylneuraminosyl)-D-galactosyl-D-glucosylceramide dianion <-> CMP + GT1b + H+ in the cytosol. GT1b synthase, encoded by WP_000347226.1 or A1SQ_RS19170.
- GT1b + H2O -> N-acetylneuraminate + GD1b in the cytosol. Sialidase, Cytosol (Neu2), encoded by WP_000871492.1.